A KEGG organism pathway
Organism: Massilia varians (Prokaryotes > Bacteria > Betaproteobacteria > Massilia)
Projected from a reference pathway through KEGG orthologs, so not all of it need apply to this organism.

Reaction sequence 1
(1) Benzoate => (1R,6S)-1,6-Dihydroxycyclohexa-2,4-diene-1-carboxylate. Benzoate + NADH + H+ + Oxygen <=> (1R,6S)-1,6-Dihydroxycyclohexa-2,4-diene-1-carboxylate + NAD+ (R05621, EC 1.14.12.10). Catalysed by benzoate/toluate 1,2-dioxygenase subunit alpha: benA (MasN3_08560); benzoate/toluate 1,2-dioxygenase subunit beta: benB (MasN3_08570); benzoate/toluate 1,2-dioxygenase reductase component: benC (MasN3_08580).
(2) (1R,6S)-1,6-Dihydroxycyclohexa-2,4-diene-1-carboxylate => Catechol. (1R,6S)-1,6-Dihydroxycyclohexa-2,4-diene-1-carboxylate + NAD+ <=> Catechol + NADH + CO2 + H+ (R00813, EC 1.3.1.25). Catalysed by dihydroxycyclohexadiene carboxylate dehydrogenase: benD (MasN3_08590).
(3) New starting compound: Toluate => cis-1,2-Dihydroxy-4-methylcyclohexa-3,5-diene-1-carboxylate. Toluate + Oxygen + NADH + H+ <=> cis-1,2-Dihydroxy-4-methylcyclohexa-3,5-diene-1-carboxylate + NAD+ (R05290, EC 1.14.12.-). Catalysed by benzoate/toluate 1,2-dioxygenase subunit alpha: benA; benzoate/toluate 1,2-dioxygenase subunit beta: benB; benzoate/toluate 1,2-dioxygenase reductase component: benC.
(4) cis-1,2-Dihydroxy-4-methylcyclohexa-3,5-diene-1-carboxylate => 4-Methylcatechol. cis-1,2-Dihydroxy-4-methylcyclohexa-3,5-diene-1-carboxylate + NAD+ <=> 4-Methylcatechol + CO2 + NADH + H+ (R05292, EC 1.3.1.67). Catalysed by dihydroxycyclohexadiene carboxylate dehydrogenase: benD.
(5) New starting compound: o-Toluate => 1,2-Dihydroxy-6-methylcyclohexa-3,5-dienecarboxylate. o-Toluate + Oxygen + NADH + H+ <=> 1,2-Dihydroxy-6-methylcyclohexa-3,5-dienecarboxylate + NAD+ (R05428, EC 1.14.12.-). Catalysed by benzoate/toluate 1,2-dioxygenase subunit alpha: benA; benzoate/toluate 1,2-dioxygenase subunit beta: benB; benzoate/toluate 1,2-dioxygenase reductase component: benC.
(6) 1,2-Dihydroxy-6-methylcyclohexa-3,5-dienecarboxylate => 2,3-Dihydroxytoluene. 1,2-Dihydroxy-6-methylcyclohexa-3,5-dienecarboxylate + NAD+ <=> 2,3-Dihydroxytoluene + NADH + CO2 + H+ (R05314, EC 1.3.1.68). Catalysed by dihydroxycyclohexadiene carboxylate dehydrogenase: benD.
(7) New starting compound: m-Methylbenzoate => 1,6-Dihydroxy-5-methylcyclohexa-2,4-dienecarboxylate. m-Methylbenzoate + NADH + Oxygen + H+ <=> 1,6-Dihydroxy-5-methylcyclohexa-2,4-dienecarboxylate + NAD+ (R05665, EC 1.14.12.-). Catalysed by benzoate/toluate 1,2-dioxygenase subunit alpha: benA; benzoate/toluate 1,2-dioxygenase subunit beta: benB; benzoate/toluate 1,2-dioxygenase reductase component: benC.
(8) 1,6-Dihydroxy-5-methylcyclohexa-2,4-dienecarboxylate => 2,3-Dihydroxytoluene. 1,6-Dihydroxy-5-methylcyclohexa-2,4-dienecarboxylate + NAD+ <=> 2,3-Dihydroxytoluene + CO2 + NADH + H+ (R05309, EC 1.3.1.-). Catalysed by dihydroxycyclohexadiene carboxylate dehydrogenase: benD.

Reaction sequence 2
(1) Catechol => cis,cis-Muconate. Catechol + Oxygen <=> cis,cis-Muconate (R00817, EC 1.13.11.1). Catalysed by catechol 1,2-dioxygenase: catA_1 (MasN3_08550).
(2) cis,cis-Muconate <=> (S)-5-Oxo-2,5-dihydrofuran-2-acetate (R06989, EC 5.5.1.1). Catalysed by muconate cycloisomerase: catB (MasN3_08530).
(3) (S)-5-Oxo-2,5-dihydrofuran-2-acetate <=> 2-Oxo-2,3-dihydrofuran-5-acetate (R06990, EC 5.3.3.4). Catalysed by muconolactone D-isomerase: catC (MasN3_08540).
(4) 2-Oxo-2,3-dihydrofuran-5-acetate => 3-Oxoadipate. 2-Oxo-2,3-dihydrofuran-5-acetate + H2O <=> 3-Oxoadipate (R02991, EC 3.1.1.24). Catalysed by 3-oxoadipate enol-lactonase: MasN3_08600.

Further reactions
4-Methylcatechol => 3-Methyl-cis,cis-hexadienedioate. 4-Methylcatechol + Oxygen <=> 3-Methyl-cis,cis-hexadienedioate (R05299, EC 1.13.11.1). Catalysed by catechol 1,2-dioxygenase: catA_1.
3-Methyl-cis,cis-hexadienedioate <=> 3-Methylmuconolactone (R09229, EC 5.5.1.1). Catalysed by muconate cycloisomerase: catB.
Toluate => cis-1,2-Dihydroxy-4-methylcyclohexa-3,5-diene-1-carboxylate. Toluate + Oxygen + NADPH + H+ <=> cis-1,2-Dihydroxy-4-methylcyclohexa-3,5-diene-1-carboxylate + NADP+ (R05291, EC 1.14.12.-). Catalysed by benzoate/toluate 1,2-dioxygenase subunit alpha: benA; benzoate/toluate 1,2-dioxygenase subunit beta: benB; benzoate/toluate 1,2-dioxygenase reductase component: benC.
cis-1,2-Dihydroxy-4-methylcyclohexa-3,5-diene-1-carboxylate => 4-Methylcatechol. cis-1,2-Dihydroxy-4-methylcyclohexa-3,5-diene-1-carboxylate + NADP+ <=> 4-Methylcatechol + CO2 + NADPH + H+ (R05293, EC 1.3.1.67). Catalysed by dihydroxycyclohexadiene carboxylate dehydrogenase: benD.
2-Carboxy-2,5-dihydro-5-oxofuran-2-acetate => 2-Oxo-2,3-dihydrofuran-5-acetate. 2-Carboxy-2,5-dihydro-5-oxofuran-2-acetate <=> 2-Oxo-2,3-dihydrofuran-5-acetate + CO2 (R03470, EC 4.1.1.44). Catalysed by 4-carboxymuconolactone decarboxylase: MasN3_45910.
Benzoate => (1R,6S)-1,6-Dihydroxycyclohexa-2,4-diene-1-carboxylate. Benzoate + NADPH + H+ + Oxygen <=> (1R,6S)-1,6-Dihydroxycyclohexa-2,4-diene-1-carboxylate + NADP+ (R05622, EC 1.14.12.10). Catalysed by benzoate/toluate 1,2-dioxygenase subunit alpha: benA; benzoate/toluate 1,2-dioxygenase subunit beta: benB; benzoate/toluate 1,2-dioxygenase reductase component: benC.
Phenol => 4-Hydroxybenzoate. 4-Hydroxybenzoate <=> Phenol + CO2 (R01238, EC 4.1.1.61). Catalysed by flavin prenyltransferase: ubiX_1 (MasN3_01370).
Phenanthrene-3,4-diol => 2-Hydroxy-2H-benzo[h]chromene-2-carboxylate. Phenanthrene-3,4-diol + Oxygen <=> 2-Hydroxy-2H-benzo[h]chromene-2-carboxylate (R05650, EC 1.13.11.-). Catalysed by extradiol dioxygenase: MasN3_30270.
1-Hydroxymethylnaphthalene => 1-Naphthaldehyde. 1-Hydroxymethylnaphthalene + NAD+ <=> 1-Naphthaldehyde + NADH + H+ (R06917, EC 1.1.1.1). Catalysed by S-(hydroxymethyl)glutathione dehydrogenase / alcohol dehydrogenase: adhI (MasN3_11110), MasN3_42200; alcohol dehydrogenase, propanol-preferring: MasN3_30880.
(2-Naphthyl)methanol => 2-Naphthaldehyde. (2-Naphthyl)methanol + NAD+ <=> 2-Naphthaldehyde + NADH + H+ (R06927, EC 1.1.1.1). Catalysed by S-(hydroxymethyl)glutathione dehydrogenase / alcohol dehydrogenase: adhI, MasN3_42200; alcohol dehydrogenase, propanol-preferring: MasN3_30880.
2-Fluorobenzoate => 6-Fluorocyclohexadiene-cis,cis-1,2-diol-1-carboxylate. 2-Fluorobenzoate + NADH + H+ + Oxygen <=> 6-Fluorocyclohexadiene-cis,cis-1,2-diol-1-carboxylate + NAD+ (R08101, EC 1.14.12.10). Catalysed by benzoate/toluate 1,2-dioxygenase subunit alpha: benA; benzoate/toluate 1,2-dioxygenase subunit beta: benB; benzoate/toluate 1,2-dioxygenase reductase component: benC.
3-Fluorobenzoate => 5-Fluorocyclohexadiene-cis,cis-1,2-diol-1-carboxylate. 3-Fluorobenzoate + NADH + H+ + Oxygen <=> 5-Fluorocyclohexadiene-cis,cis-1,2-diol-1-carboxylate + NAD+ (R08109, EC 1.14.12.10). Catalysed by benzoate/toluate 1,2-dioxygenase subunit alpha: benA; benzoate/toluate 1,2-dioxygenase subunit beta: benB; benzoate/toluate 1,2-dioxygenase reductase component: benC.
5-Fluorocyclohexadiene-cis,cis-1,2-diol-1-carboxylate => 4-Fluorocatechol. 5-Fluorocyclohexadiene-cis,cis-1,2-diol-1-carboxylate + NAD+ <=> 4-Fluorocatechol + NADH + CO2 + H+ (R08112, EC 1.3.1.25). Catalysed by dihydroxycyclohexadiene carboxylate dehydrogenase: benD.
4-Fluorobenzoate => 4-Fluorocyclohexadiene-cis,cis-1,2-diol-1-carboxylate. 4-Fluorobenzoate + NADH + H+ + Oxygen <=> 4-Fluorocyclohexadiene-cis,cis-1,2-diol-1-carboxylate + NAD+ (R08110, EC 1.14.12.10). Catalysed by benzoate/toluate 1,2-dioxygenase subunit alpha: benA; benzoate/toluate 1,2-dioxygenase subunit beta: benB; benzoate/toluate 1,2-dioxygenase reductase component: benC.
4-Fluorocyclohexadiene-cis,cis-1,2-diol-1-carboxylate => 4-Fluorocatechol. 4-Fluorocyclohexadiene-cis,cis-1,2-diol-1-carboxylate + NAD+ <=> 4-Fluorocatechol + NADH + CO2 + H+ (R08113, EC 1.3.1.25). Catalysed by dihydroxycyclohexadiene carboxylate dehydrogenase: benD.

The pathway described above: Degradation of aromatic compounds - Massilia varians
KEGG pathway mvar01220
Class: Pathway map

Microorganisms are known to be capable of degrading diverse chemical substances including man-made chemicals in the environment that are mostly aromatic compounds. This diagram illustrates combination patterns of reaction modules for biodegradation of aromatic compounds, consisting of three main types of ring dihydroxylation modules, followed by meta- or ortho-cleavage modules, together with an optional preprocessing module for converting methyl group to carboxyl group on the aromatic ring.

Modules complete in this genome
Benzoate degradation, benzoate => catechol / methylbenzoate => methylcatechol (M00551)
Catechol ortho-cleavage, catechol => 3-oxoadipate (M00568)
